One subsystem of AGORA2 Propionibacterium avidum 44067, a genome-scale metabolic model of Propionibacterium avidum 44067, version 2.01: 456 reactions and 115 genes (part 2 of 3).
Reactions are grouped by the subsystem they have in other AGORA2 strains.

- Diclofenac [cytoplasm] -> Diclofenac [extracellular]. beta-glucuronidase reaction product export Diclofenac, no gene assigned.
- Di-N-Desethylamiodarone Glucuronide Conjugate (DDEA_Glc) [extracellular] -> Di-N-Desethylamiodarone Glucuronide Conjugate (DDEA_Glc) [cytoplasm]. transport of D-Glucuronate Di-N-Desethylamiodarone Glucuronide Conjugate (DDEA_Glc), encoded by 1170318.3.2183_58.peg.
- Di-N-Desethylamiodarone (DDEA) [cytoplasm] -> Di-N-Desethylamiodarone (DDEA) [extracellular]. beta-glucuronidase reaction product export Di-N-Desethylamiodarone (DDEA), no gene assigned.
- Desmethylastemozole Glucuronide [extracellular] -> Desmethylastemozole Glucuronide [cytoplasm]. transport of D-Glucuronate Desmethylastemozole Glucuronide, encoded by 1170318.3.2183_58.peg.
- Desmethylastemizole [cytoplasm] -> Desmethylastemizole [extracellular]. beta-glucuronidase reaction product export Desmethylastemizole, no gene assigned.
- ATP [cytoplasm] + Gemcitabine [extracellular] + H2O [cytoplasm] -> ADP [cytoplasm] + Gemcitabine [cytoplasm] + H+ [cytoplasm] + phosphate [cytoplasm]. Gemcitabine (2,2-difluorodeoxycytidine) Purine nucleoside ABC transporter, no gene assigned.
- 2,2-Difluorodeoxyuridine [cytoplasm] -> 2,2-Difluorodeoxyuridine [extracellular]. 2,2-Difluorodeoxyuridine export, no gene assigned.
- Digoxin 16-Glucuronide [extracellular] -> Digoxin 16-Glucuronide [cytoplasm]. transport of D-Glucuronate Digoxin 16-Glucuronide, encoded by 1170318.3.2183_58.peg.
- Digoxin [cytoplasm] -> Digoxin [extracellular]. beta-glucuronidase reaction product export Digoxin, no gene assigned.
- Deleobuvir Glucuronide [extracellular] -> Deleobuvir Glucuronide [cytoplasm]. transport of D-Glucuronate Deleobuvir Glucuronide, encoded by 1170318.3.2183_58.peg.
- Deleobuvir [cytoplasm] -> Deleobuvir [extracellular]. beta-glucuronidase reaction product export Deleobuvir, no gene assigned.
- 5-O-Desmethyl Donepezil [cytoplasm] -> 5-O-Desmethyl Donepezil [extracellular]. beta-glucuronidase reaction product export 5-O-Desmethyl Donepezil, no gene assigned.
- 6-O-Desmethyldonepezil [cytoplasm] -> 6-O-Desmethyldonepezil [extracellular]. beta-glucuronidase reaction product export 6-O-Desmethyldonepezil, no gene assigned.
- Donepezil Metabolite M11 [extracellular] -> Donepezil Metabolite M11 [cytoplasm]. transport of D-Glucuronate Donepezil Metabolite M11, encoded by 1170318.3.2183_58.peg.
- Donepezil Metabolite M12 [extracellular] -> Donepezil Metabolite M12 [cytoplasm]. transport of D-Glucuronate Donepezil Metabolite M12, encoded by 1170318.3.2183_58.peg.
- Donepezil Metabolite M13 [extracellular] -> Donepezil Metabolite M13 [cytoplasm]. transport of D-Glucuronate Donepezil Metabolite M13, encoded by 1170318.3.2183_58.peg.
- Donepezil Metabolite M14 [extracellular] -> Donepezil Metabolite M14 [cytoplasm]. transport of D-Glucuronate Donepezil Metabolite M14, encoded by 1170318.3.2183_58.peg.
- Donepezil Metabolite M9 [cytoplasm] -> Donepezil Metabolite M9 [extracellular]. beta-glucuronidase reaction product export Donepezil Metabolite M9, no gene assigned.
- Etravarine Dihydroxylated Glucuronide [extracellular] -> Etravarine Dihydroxylated Glucuronide [cytoplasm]. transport of D-Glucuronate Etravarine Dihydroxylated Glucuronide, encoded by 1170318.3.2183_58.peg.
- Etravarine Dihydroxylated (M4, M5, M6) [cytoplasm] -> Etravarine Dihydroxylated (M4, M5, M6) [extracellular]. beta-glucuronidase reaction product export Etravarine Dihydroxylated (M4  M5  M6), no gene assigned.
- Dihydroxyvoriconazole Glucuronide [extracellular] -> Dihydroxyvoriconazole Glucuronide [cytoplasm]. transport of D-Glucuronate Dihydroxyvoriconazole Glucuronide, encoded by 1170318.3.2183_58.peg.
- Dihydroxyvoriconazole [cytoplasm] -> Dihydroxyvoriconazole [extracellular]. beta-glucuronidase reaction product export Dihydroxyvoriconazole, no gene assigned.
- ATP [cytoplasm] + 2-deoxy-D-ribose [extracellular] + H2O [cytoplasm] -> ADP [cytoplasm] + 2-deoxy-D-ribose [cytoplasm] + H+ [cytoplasm] + phosphate [cytoplasm]. Deoxyribose transport via ABC system, encoded by g.30858.CDS.2228 and g.30858.CDS.2333 and g.30858.CDS.2197 and g.30858.CDS.2082. MetaNetX MNXR53371.
- H+ [extracellular] + D-serine [extracellular] <-> H+ [cytoplasm] + D-serine [cytoplasm]. d_Serine transport via proton symport, encoded by g.30858.CDS.578 or g.30858.CDS.2215 or g.30858.CDS.2250. MetaNetX MNXR1803.
- Dextrorphan O-Glucuronide [extracellular] -> Dextrorphan O-Glucuronide [cytoplasm]. transport of D-Glucuronate Dextrorphan O-Glucuronide, encoded by 1170318.3.2183_58.peg.
- Dextrorphan [cytoplasm] -> Dextrorphan [extracellular]. beta-glucuronidase reaction product export Dextrorphan, no gene assigned.
- Efavirenz Glucuronide [extracellular] -> Efavirenz Glucuronide [cytoplasm]. transport of D-Glucuronate Efavirenz Glucuronide, encoded by 1170318.3.2183_58.peg.
- Efavirenz [cytoplasm] -> Efavirenz [extracellular]. beta-glucuronidase reaction product export Efavirenz, no gene assigned.
- Eltrombopag Glucuronide (M2) [extracellular] -> Eltrombopag Glucuronide (M2) [cytoplasm]. transport of D-Glucuronate Eltrombopag Glucuronide (M2), encoded by 1170318.3.2183_58.peg.
- Eltrombopag M3 (Glucuronide Conjugate) [extracellular] -> Eltrombopag M3 (Glucuronide Conjugate) [cytoplasm]. transport of D-Glucuronate Eltrombopag M3 (Glucuronide Conjugate), encoded by 1170318.3.2183_58.peg.
- Eltrombopag M4 (Glucuronide Conjugate) [extracellular] -> Eltrombopag M4 (Glucuronide Conjugate) [cytoplasm]. transport of D-Glucuronate Eltrombopag M4 (Glucuronide Conjugate), encoded by 1170318.3.2183_58.peg.
- Eltrombopag [cytoplasm] -> Eltrombopag [extracellular]. beta-glucuronidase reaction product export Eltrombopag, no gene assigned.
- Estradiol c [cytoplasm] -> Estradiol c [extracellular]. beta-glucuronidase reaction product export estradiol, no gene assigned.
- 17beta-estradiol 3-glucosiduronic acid [extracellular] -> 17beta-estradiol 3-glucosiduronic acid [cytoplasm]. Transport of estradiol-17-glucuronide, encoded by 1170318.3.2183_58.peg.
- Estriol c [cytoplasm] -> Estriol c [extracellular]. beta-glucuronidase reaction product export estriol, no gene assigned.
- Estrone cytosol [cytoplasm] -> Estrone cytosol [extracellular]. beta-glucuronidase reaction product export estrone, no gene assigned.
- estrone 3-glucosiduronic acid [extracellular] -> estrone 3-glucosiduronic acid [cytoplasm]. Transport of Estrone-3-glucuronide, encoded by 1170318.3.2183_58.peg.
- Ezetimibe Glucuronide [extracellular] -> Ezetimibe Glucuronide [cytoplasm]. transport of D-Glucuronate Ezetimibe Glucuronide, encoded by 1170318.3.2183_58.peg.
- Ezetimibe [cytoplasm] -> Ezetimibe [extracellular]. beta-glucuronidase reaction product export Ezetimibe, no gene assigned.
- ATP [cytoplasm] + Fe2+ [extracellular] + H2O [cytoplasm] -> ADP [cytoplasm] + Fe2+ [cytoplasm] + H+ [cytoplasm] + phosphate [cytoplasm]. iron (II) transport via ABC system, encoded by g.30858.CDS.499. MetaNetX MNXR2211.
- ATP [cytoplasm] + Fe3+ [extracellular] + H2O [cytoplasm] -> ADP [cytoplasm] + Fe3+ [cytoplasm] + H+ [cytoplasm] + phosphate [cytoplasm]. iron (III) transport via ABC system (EC 3.6.3.30), no gene assigned. MetaNetX MNXR2227.
- ATP [cytoplasm] + 2 Citrate [extracellular] + Fe3+ [extracellular] + H2O [cytoplasm] -> ADP [cytoplasm] + 2 Citrate [cytoplasm] + Fe3+ [cytoplasm] + H+ [cytoplasm] + phosphate [cytoplasm]. iron (III) dicitrate transport via ABC system, encoded by g.30858.CDS.1181. MetaNetX MNXR2236.
- Formate [extracellular] <-> Formate [cytoplasm]. formate transport via diffusion, no gene assigned.
- D-Fructose [extracellular] + Phosphoenolpyruvate [cytoplasm] -> D-Fructose 1-phosphate [cytoplasm] + Pyruvate [cytoplasm]. D-fructose transport via PEP:Pyr PTS, encoded by (g.30858.CDS.1961 or g.30858.CDS.2206) and g.30858.CDS.2183 and g.30858.CDS.1884 and (g.30858.CDS.2026 or g.30858.CDS.2183) and g.30858.CDS.2183. MetaNetX MNXR82881.
- fluvstatin-glucuronide [extracellular] -> fluvstatin-glucuronide [cytoplasm]. transport of D-Glucuronate fluvstatin-glucuronide, encoded by 1170318.3.2183_58.peg.
- des-isopropyl-dihydro-fluvastatin-tetranor-glucuronide [extracellular] -> des-isopropyl-dihydro-fluvastatin-tetranor-glucuronide [cytoplasm]. transport of D-Glucuronate des-isopropyl-dihydro-fluvastatin-tetranor-glucuronide, encoded by 1170318.3.2183_58.peg.
- des-isopropyl-dihydro-fluvastatin-tetranor [cytoplasm] -> des-isopropyl-dihydro-fluvastatin-tetranor [extracellular]. beta-glucuronidase reaction product export des-isopropyl-dihydro-fluvastatin-tetranor, no gene assigned.
- fluvastatin [cytoplasm] -> fluvastatin [extracellular]. beta-glucuronidase reaction product export fluvastatin, no gene assigned.
- galactitol [extracellular] + Phosphoenolpyruvate [cytoplasm] -> Galactitol 1-phosphate [cytoplasm] + Pyruvate [cytoplasm]. Galactitol transport via PEP:Pyr PTS, encoded by unknown gene and g.30858.CDS.1251 and (g.30858.CDS.1453 or g.30858.CDS.1620) and (g.30858.CDS.1961 or g.30858.CDS.2206) and g.30858.CDS.1884. MetaNetX MNXR2532.
- ATP [cytoplasm] + D-Galactose [extracellular] + H2O [cytoplasm] -> ADP [cytoplasm] + D-Galactose [cytoplasm] + H+ [cytoplasm] + phosphate [cytoplasm]. D-galactose transport via ABC system (EC 3.6.3.17), no gene assigned. MetaNetX MNXR50923.
- D-Galactose [extracellular] <-> D-Galactose [cytoplasm]. Galactose Transport (Uniport), no gene assigned. MetaNetX MNXR100025.
- D-Galactose [extracellular] + 2 H+ [extracellular] -> D-Galactose [cytoplasm] + 2 H+ [cytoplasm]. D-Galactose Transport via Proton Symport, encoded by g.30858.CDS.850 or g.30858.CDS.1182.
- D-Glucosamine [extracellular] + Phosphoenolpyruvate [cytoplasm] -> D-Glucosamine 6-phosphate [cytoplasm] + Pyruvate [cytoplasm]. D-glucosamine transport via PEP:Pyr PTS, encoded by (g.30858.CDS.1961 or g.30858.CDS.2206) and g.30858.CDS.1884. MetaNetX MNXR2545.
- glycolaldehyde [extracellular] <-> glycolaldehyde [cytoplasm]. Glycoaldehydye reversible transport, no gene assigned. MetaNetX MNXR2566.
- glucuronide-conjugate of 3-methoxy-acetaminophen [extracellular] -> glucuronide-conjugate of 3-methoxy-acetaminophen [cytoplasm]. transport of D-Glucuronate glucuronide-conjugate of 3-methoxy-acetaminophen, encoded by 1170318.3.2183_58.peg.
- D-glucuronate [extracellular] + H+ [extracellular] <-> D-glucuronate [cytoplasm] + H+ [cytoplasm]. glucuronate transport in via proton symport, no gene assigned. MetaNetX MNXR2684.
- ATP [cytoplasm] + D-glucose [extracellular] + H2O [cytoplasm] -> ADP [cytoplasm] + D-glucose [cytoplasm] + H+ [cytoplasm] + phosphate [cytoplasm]. D-glucose transport via ABC system (EC 3.6.3.17), no gene assigned. MetaNetX MNXR93922.
- D-glucose [extracellular] + Phosphoenolpyruvate [cytoplasm] -> D-Glucose 6-phosphate [cytoplasm] + Pyruvate [cytoplasm]. D-glucose transport via PEP:Pyr PTS, encoded by unknown genes and g.30858.CDS.1541) or (g.30858.CDS.1541 and unknown gene and (g.30858.CDS.1961 or g.30858.CDS.2206) and g.30858.CDS.1884 and unknown gene). MetaNetX MNXR93928.
- D-glucose [extracellular] + H+ [extracellular] -> D-glucose [cytoplasm] + H+ [cytoplasm]. D-glucose transport in via proton symport, encoded by g.30858.CDS.1182. MetaNetX MNXR93933.
- Galantamine Glucuronide [extracellular] -> Galantamine Glucuronide [cytoplasm]. transport of D-Glucuronate Galantamine Glucuronide, encoded by 1170318.3.2183_58.peg.
- Galantamine [cytoplasm] -> Galantamine [extracellular]. beta-glucuronidase reaction product export Galantamine, no gene assigned.
- ATP [cytoplasm] + Glycyl-L-asparagine [extracellular] + H2O [cytoplasm] -> ADP [cytoplasm] + Glycyl-L-asparagine [cytoplasm] + H+ [cytoplasm] + phosphate [cytoplasm]. Glycyl-L-asparagine transport via ABC system, encoded by g.30858.CDS.402 or g.30858.CDS.299 or g.30858.CDS.754 or g.30858.CDS.223 or g.30858.CDS.342 or g.30858.CDS.177 or g.30858.CDS.711 or g.30858.CDS.1157. MetaNetX MNXR66738.
- ATP [cytoplasm] + Glycyl-L-aspartate [extracellular] + H2O [cytoplasm] -> ADP [cytoplasm] + Glycyl-L-aspartate [cytoplasm] + H+ [cytoplasm] + phosphate [cytoplasm]. Glycyl-L-aspartate transport via ABC system, encoded by g.30858.CDS.402 or g.30858.CDS.299 or g.30858.CDS.754 or g.30858.CDS.177 or g.30858.CDS.223 or g.30858.CDS.342 or g.30858.CDS.1157 or g.30858.CDS.711. MetaNetX MNXR66732.
- ATP [cytoplasm] + glycine betaine [extracellular] + H2O [cytoplasm] -> ADP [cytoplasm] + glycine betaine [cytoplasm] + H+ [cytoplasm] + phosphate [cytoplasm]. Glycine betaine transport via ABC system, encoded by g.30858.CDS.917 or g.30858.CDS.1236 or g.30858.CDS.1887 or g.30858.CDS.1585 or g.30858.CDS.1420. MetaNetX MNXR2744.
- ATP [cytoplasm] + Glycerol 3-phosphate [extracellular] + H2O [cytoplasm] -> ADP [cytoplasm] + Glycerol 3-phosphate [cytoplasm] + H+ [cytoplasm] + phosphate [cytoplasm]. sn-Glycerol 3-phosphate transport via ABC system (EC 3.6.3.20), encoded by g.30858.CDS.876 or g.30858.CDS.1378 or g.30858.CDS.134 or g.30858.CDS.912. MetaNetX MNXR2750.
- ATP [cytoplasm] + Gly-Cys [extracellular] + H2O [cytoplasm] -> ADP [cytoplasm] + Gly-Cys [cytoplasm] + H+ [cytoplasm] + phosphate [cytoplasm]. Gly-Cys ABC transporter, encoded by g.30858.CDS.299 or g.30858.CDS.402 or g.30858.CDS.754 or g.30858.CDS.177 or g.30858.CDS.342 or g.30858.CDS.223 or g.30858.CDS.711 or g.30858.CDS.1157. MetaNetX MNXR29608.
- Glycerol [cytoplasm] <-> Glycerol [extracellular]. Glycerol Transport via Channel, encoded by g.30858.CDS.2260. MetaNetX MNXR100343.
- ATP [cytoplasm] + Glycyl-L-glutamine [extracellular] + H2O [cytoplasm] -> ADP [cytoplasm] + Glycyl-L-glutamine [cytoplasm] + H+ [cytoplasm] + phosphate [cytoplasm]. Glycyl-L-glutamine transport via ABC system, encoded by g.30858.CDS.299 or g.30858.CDS.402 or g.30858.CDS.754 or g.30858.CDS.223 or g.30858.CDS.342 or g.30858.CDS.177 or g.30858.CDS.1157 or g.30858.CDS.711. MetaNetX MNXR66739.
- ATP [cytoplasm] + Glycyl-L-glutamate [extracellular] + H2O [cytoplasm] -> ADP [cytoplasm] + Glycyl-L-glutamate [cytoplasm] + H+ [cytoplasm] + phosphate [cytoplasm]. Glycyl-L-glutamate transport via ABC system, encoded by g.30858.CDS.299 or g.30858.CDS.402 or g.30858.CDS.754 or g.30858.CDS.177 or g.30858.CDS.223 or g.30858.CDS.342 or g.30858.CDS.711 or g.30858.CDS.1157. MetaNetX MNXR66729.
- Glycylleucine [extracellular] + H+ [extracellular] -> Glycylleucine [cytoplasm] + H+ [cytoplasm]. Transport of Glycylleucine by the Apical Pept1 Amino Acid Transporters, encoded by g.30858.CDS.402 or g.30858.CDS.299 or g.30858.CDS.754 or g.30858.CDS.177 or g.30858.CDS.342 or g.30858.CDS.223 or g.30858.CDS.711 or g.30858.CDS.1157. MetaNetX MNXR100350.
- ATP [cytoplasm] + Glycyl-L-methionine [extracellular] + H2O [cytoplasm] -> ADP [cytoplasm] + Glycyl-L-methionine [cytoplasm] + H+ [cytoplasm] + phosphate [cytoplasm]. Glycyl-L-methionine transport via ABC system, encoded by g.30858.CDS.299 or g.30858.CDS.402 or g.30858.CDS.754 or g.30858.CDS.177 or g.30858.CDS.223 or g.30858.CDS.342 or g.30858.CDS.711 or g.30858.CDS.1157. MetaNetX MNXR66730.
- ATP [cytoplasm] + Glycylphenylalanine [extracellular] + H2O [cytoplasm] -> ADP [cytoplasm] + Glycylphenylalanine [cytoplasm] + H+ [cytoplasm] + phosphate [cytoplasm]. Glycyl-L-phenylalanine transport via ABC system, encoded by g.30858.CDS.402 or g.30858.CDS.299 or g.30858.CDS.754 or g.30858.CDS.177 or g.30858.CDS.223 or g.30858.CDS.342 or g.30858.CDS.1157 or g.30858.CDS.711. MetaNetX MNXR29610.
- ATP [cytoplasm] + Glycylproline [extracellular] + H2O [cytoplasm] -> ADP [cytoplasm] + Glycylproline [cytoplasm] + H+ [cytoplasm] + phosphate [cytoplasm]. Glycyl-L-proline transport via ABC system, encoded by g.30858.CDS.299 or g.30858.CDS.402 or g.30858.CDS.754 or g.30858.CDS.177 or g.30858.CDS.342 or g.30858.CDS.223 or g.30858.CDS.711 or g.30858.CDS.1157. MetaNetX MNXR27780.
- ATP [cytoplasm] + Glycyl-L-tyrosine [extracellular] + H2O [cytoplasm] -> ADP [cytoplasm] + Glycyl-L-tyrosine [cytoplasm] + H+ [cytoplasm] + phosphate [cytoplasm]. Glycyl-L-tyrosine transport via ABC system, encoded by g.30858.CDS.402 or g.30858.CDS.299 or g.30858.CDS.754 or g.30858.CDS.223 or g.30858.CDS.342 or g.30858.CDS.177 or g.30858.CDS.1157 or g.30858.CDS.711. MetaNetX MNXR29611.
- Glycine [extracellular] + H+ [extracellular] <-> Glycine [cytoplasm] + H+ [cytoplasm]. Glycine Reversible Transport via Proton Symport, encoded by 1170318.3.2237_7.peg or 1170318.3.2239_7.peg or 1170318.3.569_7.peg. MetaNetX MNXR100368.
- Gemfibrozil 1-O-Beta-Glucuronide [extracellular] -> Gemfibrozil 1-O-Beta-Glucuronide [cytoplasm]. transport of D-Glucuronate Gemfibrozil 1-O-Beta-Glucuronide, encoded by 1170318.3.2183_58.peg.
- M3 Glucuronide [extracellular] -> M3 Glucuronide [cytoplasm]. transport of D-Glucuronate M3 Glucuronide, encoded by 1170318.3.2183_58.peg.
- Gemfibrozil M3 (Benzoic Acid Metabolite) [cytoplasm] -> Gemfibrozil M3 (Benzoic Acid Metabolite) [extracellular]. beta-glucuronidase reaction product export Gemfibrozil M3 (Benzoic Acid Metabolite), no gene assigned.
- M2 Glucuronide [extracellular] -> M2 Glucuronide [cytoplasm]. transport of D-Glucuronate M2 Glucuronide, encoded by 1170318.3.2183_58.peg.
- Gemfibrozil M2 (Benzyl Alcohol Metabolite) [cytoplasm] -> Gemfibrozil M2 (Benzyl Alcohol Metabolite) [extracellular]. beta-glucuronidase reaction product export Gemfibrozil M2 (Benzyl Alcohol Metabolite), no gene assigned.
- M1 Glucuronide [extracellular] -> M1 Glucuronide [cytoplasm]. transport of D-Glucuronate M1 Glucuronide, encoded by 1170318.3.2183_58.peg.
- Gemfibrozil M1 (4-Ring Hydroxylated Metabolite) [cytoplasm] -> Gemfibrozil M1 (4-Ring Hydroxylated Metabolite) [extracellular]. beta-glucuronidase reaction product export Gemfibrozil M1 (4-Ring Hydroxylated Metabolite), no gene assigned.
- Gemfibrozil [cytoplasm] -> Gemfibrozil [extracellular]. beta-glucuronidase reaction product export Gemfibrozil, no gene assigned.
- glucuronide-thiomethyl-acetaminophen conjugate [extracellular] -> glucuronide-thiomethyl-acetaminophen conjugate [cytoplasm]. transport of D-Glucuronate glucuronide-thiomethyl-acetaminophen conjugate, encoded by 1170318.3.2183_58.peg.
- Guanine [extracellular] + H+ [extracellular] -> Guanine [cytoplasm] + H+ [cytoplasm]. guanine transport in via proton symport, no gene assigned.
- H2O [extracellular] <-> H2O [cytoplasm]. H2O Transport via Diffusion, no gene assigned. MetaNetX MNXR98641.
- ATP [cytoplasm] + H2O [cytoplasm] + Protoheme [extracellular] -> ADP [cytoplasm] + H+ [cytoplasm] + Protoheme [cytoplasm] + phosphate [cytoplasm]. Heme transport via ABC system (EC 3.6.3.41), no gene assigned. MetaNetX MNXR76153.
- ATP [cytoplasm] + H2O [cytoplasm] + Hg2+ [cytoplasm] -> ADP [cytoplasm] + H+ [cytoplasm] + Hg2+ [extracellular] + phosphate [cytoplasm]. Mercury (Hg+2) ABC transporter, encoded by g.30858.CDS.2290 or g.30858.CDS.1773 or g.30858.CDS.1580. MetaNetX MNXR2956.
- 4-Amino-5-hydroxymethyl-2-methylpyrimidine [extracellular] + ATP [cytoplasm] + H2O [cytoplasm] -> 4-Amino-5-hydroxymethyl-2-methylpyrimidine [cytoplasm] + ADP [cytoplasm] + H+ [cytoplasm] + phosphate [cytoplasm]. Hydroxymethylpyrimidine transport via ABC, encoded by 1170318.3.2020_29_28.peg or 1170318.3.2020_29_28.peg or 1170318.3.2021_26.peg.
- Hesperetin 3,7-Diglucuronide [extracellular] -> Hesperetin 3,7-Diglucuronide [cytoplasm]. transport of D-Glucuronate Hesperetin 3 7-Diglucuronide, encoded by 1170318.3.2183_58.peg.
- Hesperetin 3-O-Glucuronide 7-Sulfate [extracellular] -> Hesperetin 3-O-Glucuronide 7-Sulfate [cytoplasm]. transport of D-Glucuronate Hesperetin 3-O-Glucuronide 7-Sulfate, encoded by 1170318.3.2183_58.peg.
- Hesperetin 3-O-Sulfate [cytoplasm] -> Hesperetin 3-O-Sulfate [extracellular]. beta-glucuronidase reaction product export Hesperetin 3-O-Sulfate, no gene assigned.
- Hesperetin 7-O-Glucuronide 3-Sulfate [extracellular] -> Hesperetin 7-O-Glucuronide 3-Sulfate [cytoplasm]. transport of D-Glucuronate Hesperetin 7-O-Glucuronide 3-Sulfate, encoded by 1170318.3.2183_58.peg.
- Hesperetin 7-O-Sulfate [cytoplasm] -> Hesperetin 7-O-Sulfate [extracellular]. beta-glucuronidase reaction product export Hesperetin 7-O-Sulfate, no gene assigned.
- Hesperetin [cytoplasm] -> Hesperetin [extracellular]. beta-glucuronidase reaction product export Hesperetin, no gene assigned.
- Hypoxanthine [extracellular] <-> Hypoxanthine [cytoplasm]. Hypoxanthine Transport, encoded by g.30858.CDS.1376. MetaNetX MNXR100749.
- ibuprofen acyl glucuronide [extracellular] -> ibuprofen acyl glucuronide [cytoplasm]. transport of D-Glucuronate ibuprofen acyl glucuronide, encoded by 1170318.3.2183_58.peg.
- ibuprofen-S [cytoplasm] -> ibuprofen-S [extracellular]. beta-glucuronidase reaction product export ibuprofen-S, no gene assigned.
- Indomethacin Glucuronide [extracellular] -> Indomethacin Glucuronide [cytoplasm]. transport of D-Glucuronate Indomethacin Glucuronide, encoded by 1170318.3.2183_58.peg.
- Indomethacin [cytoplasm] -> Indomethacin [extracellular]. beta-glucuronidase reaction product export Indomethacin, no gene assigned.
- H+ [extracellular] + myo-inositol [extracellular] <-> H+ [cytoplasm] + myo-inositol [cytoplasm]. Transport of Inositol via Proton Symport (EC 2.6.1.42), encoded by g.30858.CDS.1859. MetaNetX MNXR3112.
- Indanyl Glucuronide M1 [extracellular] -> Indanyl Glucuronide M1 [cytoplasm]. transport of D-Glucuronate Indanyl Glucuronide M1, encoded by 1170318.3.2183_58.peg.
- Indinavir [cytoplasm] -> Indinavir [extracellular]. beta-glucuronidase reaction product export Indinavir, no gene assigned.
- H+ [extracellular] + Isocaproate [extracellular] <-> H+ [cytoplasm] + Isocaproate [cytoplasm]. Isocaproate transport via proton symport, no gene assigned.
- Isosorbide 5-Mononitrate 2-Beta-D-Glucuronide [extracellular] -> Isosorbide 5-Mononitrate 2-Beta-D-Glucuronide [cytoplasm]. transport of D-Glucuronate Isosorbide 5-Mononitrate 2-Beta-D-Glucuronide, encoded by 1170318.3.2183_58.peg.
- Isosorbide 5-Mononitrate [cytoplasm] -> Isosorbide 5-Mononitrate [extracellular]. beta-glucuronidase reaction product export Isosorbide 5-Mononitrate, no gene assigned.
- H+ [extracellular] + Isovalerate, 3-Methylbutanoate [extracellular] <-> H+ [cytoplasm] + Isovalerate, 3-Methylbutanoate [cytoplasm]. Isovalerate transport via proton symport, no gene assigned.
- Ketoprofen Glucuronide [extracellular] -> Ketoprofen Glucuronide [cytoplasm]. transport of D-Glucuronate Ketoprofen Glucuronide, encoded by 1170318.3.2183_58.peg.
- Ketoprofen (2-(3-Benzoylphenyl)Propionic Acid) [cytoplasm] -> Ketoprofen (2-(3-Benzoylphenyl)Propionic Acid) [extracellular]. beta-glucuronidase reaction product export Ketoprofen (2-(3-Benzoylphenyl)Propionic Acid), no gene assigned.
- H+ [extracellular] + Lactulose [extracellular] <-> H+ [cytoplasm] + Lactulose [cytoplasm]. Lactulose transport via proton symport, no gene assigned.
- H+ [extracellular] + L-leucine [extracellular] <-> H+ [cytoplasm] + L-leucine [cytoplasm]. L-leucine reversible transport via proton symport, no gene assigned. MetaNetX MNXR3223.
- Losartan-E3174/ losartan-M6 [cytoplasm] -> Losartan-E3174/ losartan-M6 [extracellular]. beta-glucuronidase reaction product export Losartan-E3174/ losartan-M6, no gene assigned.
- Losartan-N1-glucuronide [extracellular] -> Losartan-N1-glucuronide [cytoplasm]. transport of D-Glucuronate Losartan-N1-glucuronide, encoded by 1170318.3.2183_58.peg.
- Losartan-M4 (glucuronide derivative) [extracellular] -> Losartan-M4 (glucuronide derivative) [cytoplasm]. transport of D-Glucuronate Losartan-M4 (glucuronide derivative), encoded by 1170318.3.2183_58.peg.
- Losartan-N2-glucuronide / Losartan-M7 [extracellular] -> Losartan-N2-glucuronide / Losartan-M7 [cytoplasm]. transport of D-Glucuronate Losartan-N2-glucuronide / Losartan-M7, encoded by 1170318.3.2183_58.peg.
- Losartan [cytoplasm] -> Losartan [extracellular]. beta-glucuronidase reaction product export Losartan, no gene assigned.
- H+ [extracellular] + L-lactate [extracellular] <-> H+ [cytoplasm] + L-lactate [cytoplasm]. L-Lactate Reversible Transport via Proton Symport, encoded by g.30858.CDS.2282. MetaNetX MNXR101277.
- ATP [cytoplasm] + H2O [cytoplasm] + Maltohexaose [extracellular] -> ADP [cytoplasm] + H+ [cytoplasm] + Maltohexaose [cytoplasm] + phosphate [cytoplasm]. maltohexaose transport via ABC system, encoded by g.30858.CDS.964 or g.30858.CDS.386 or g.30858.CDS.1436 or g.30858.CDS.642 or g.30858.CDS.44 or g.30858.CDS.207 or g.30858.CDS.375. MetaNetX MNXR55687.
- ATP [cytoplasm] + H2O [cytoplasm] + maltotriose [extracellular] -> ADP [cytoplasm] + H+ [cytoplasm] + maltotriose [cytoplasm] + phosphate [cytoplasm]. Maltotriose transport via ABC system (EC 3.6.3), encoded by (g.30858.CDS.964 or g.30858.CDS.386) and (g.30858.CDS.1436 or g.30858.CDS.642 or g.30858.CDS.44) and (g.30858.CDS.207 or g.30858.CDS.375) and unknown gene. MetaNetX MNXR55689.
- ATP [cytoplasm] + H2O [cytoplasm] + Maltose [extracellular] -> ADP [cytoplasm] + H+ [cytoplasm] + Maltose [cytoplasm] + phosphate [cytoplasm]. maltose transport via ABC system (EC 3.6.3.19), encoded by (g.30858.CDS.642 or g.30858.CDS.1436 or g.30858.CDS.44) and (g.30858.CDS.386 or g.30858.CDS.964) and (g.30858.CDS.207 or g.30858.CDS.375). MetaNetX MNXR3403.
- Maltose [extracellular] + Phosphoenolpyruvate [cytoplasm] -> Maltose 6-phosphate [cytoplasm] + Pyruvate [cytoplasm]. maltose transport via PEP:Pyr PTS, encoded by g.30858.CDS.1884 and unknown gene and (g.30858.CDS.2206 or g.30858.CDS.1961) and unknown gene. MetaNetX MNXR3404.
- ATP [cytoplasm] + H2O [cytoplasm] + D-Mannose [extracellular] -> ADP [cytoplasm] + H+ [cytoplasm] + D-Mannose [cytoplasm] + phosphate [cytoplasm]. mannose transport via ABC transporter, no gene assigned.
- D-Mannose [extracellular] + Phosphoenolpyruvate [cytoplasm] -> D-Mannose 6-phosphate [cytoplasm] + Pyruvate [cytoplasm]. D-mannose transport via PEP:Pyr PTS, encoded by g.30858.CDS.2158 and g.30858.CDS.1884 and g.30858.CDS.2158 and (g.30858.CDS.1961 or g.30858.CDS.2206) and g.30858.CDS.2158. MetaNetX MNXR3429.
- Midazolam-Glucuronide [extracellular] -> Midazolam-Glucuronide [cytoplasm]. transport of D-Glucuronate Midazolam-glucuronide, encoded by 1170318.3.2183_58.peg.
- Midazolam Glucuronide [extracellular] -> Midazolam Glucuronide [cytoplasm]. transport of D-Glucuronate Midazolam Glucuronide, encoded by 1170318.3.2183_58.peg.
- Midazolam [cytoplasm] -> Midazolam [extracellular]. beta-glucuronidase reaction product export Midazolam, no gene assigned.
- ATP [cytoplasm] + H2O [cytoplasm] + L-methionyl-L-alanine [extracellular] -> ADP [cytoplasm] + H+ [cytoplasm] + L-methionyl-L-alanine [cytoplasm] + phosphate [cytoplasm]. L-methionyl-L-alanine transport via ABC system, encoded by g.30858.CDS.402 or g.30858.CDS.299 or g.30858.CDS.754 or g.30858.CDS.342 or g.30858.CDS.223 or g.30858.CDS.177 or g.30858.CDS.1157 or g.30858.CDS.711. MetaNetX MNXR79907.
- ATP [cytoplasm] + H2O [cytoplasm] + D-Methionine [extracellular] -> ADP [cytoplasm] + H+ [cytoplasm] + D-Methionine [cytoplasm] + phosphate [cytoplasm]. D-methionine transport via ABC system, encoded by unknown gene and g.30858.CDS.77 and g.30858.CDS.130. MetaNetX MNXR3489.
- ATP [cytoplasm] + H2O [cytoplasm] + L-Methionine Sulfoxide [extracellular] -> ADP [cytoplasm] + H+ [cytoplasm] + L-Methionine Sulfoxide [cytoplasm] + phosphate [cytoplasm]. L-methionine S-oxide transport via ABC system, encoded by g.30858.CDS.130 and g.30858.CDS.77 and unknown gene. MetaNetX MNXR3496.
- ATP [cytoplasm] + H2O [cytoplasm] + L-methionine-R-sulfoxide [extracellular] -> ADP [cytoplasm] + H+ [cytoplasm] + L-methionine-R-sulfoxide [cytoplasm] + phosphate [cytoplasm]. L-methionine R-oxide transport via ABC system, encoded by unknown gene and g.30858.CDS.130 and g.30858.CDS.77. MetaNetX MNXR27805.
- ATP [cytoplasm] + H2O [cytoplasm] + L-methionine [extracellular] -> ADP [cytoplasm] + H+ [cytoplasm] + L-methionine [cytoplasm] + phosphate [cytoplasm]. L-methionine transport via ABC system, encoded by 1170318.3.1532_23.peg or 1170318.3.439_24.peg or 1170318.3.440_23.peg or 1170318.3.441_25.peg. MetaNetX MNXR3503.
- Misonidazole Glucuronide [extracellular] -> Misonidazole Glucuronide [cytoplasm]. transport of D-Glucuronate Misonidazole Glucuronide, encoded by 1170318.3.2183_58.peg.
- Misonidazole [cytoplasm] -> Misonidazole [extracellular]. beta-glucuronidase reaction product export Misonidazole, no gene assigned.
- Menaquinone 8 [cytoplasm] <-> Menaquinone 8 [extracellular]. Menaquinone Secretion/ Uptake (Menaquinone 8), no gene assigned.
- D-Mannitol [extracellular] + Phosphoenolpyruvate [cytoplasm] -> D-Mannitol 1-phosphate [cytoplasm] + Pyruvate [cytoplasm]. mannitol transport via PEP:Pyr PTS, encoded by unknown genes and (g.30858.CDS.1961 or g.30858.CDS.2206) and unknown gene and g.30858.CDS.1884. MetaNetX MNXR38088.
- ATP [cytoplasm] + H2O [cytoplasm] + Mn2+ [extracellular] -> ADP [cytoplasm] + H+ [cytoplasm] + Mn2+ [cytoplasm] + phosphate [cytoplasm]. manganese transport via ABC system (EC 3.6.3.35), encoded by (g.30858.CDS.2023 or g.30858.CDS.78) and g.30858.CDS.2351 and (g.30858.CDS.219 or g.30858.CDS.2133) and (g.30858.CDS.451 or g.30858.CDS.368 or g.30858.CDS.2223). MetaNetX MNXR19986.
- H+ [extracellular] + Mn2+ [extracellular] -> H+ [cytoplasm] + Mn2+ [cytoplasm]. manganese transport in via proton symport, encoded by g.30858.CDS.9. MetaNetX MNXR69476.
- Morphine 3-Glucuronide [extracellular] -> Morphine 3-Glucuronide [cytoplasm]. transport of D-Glucuronate Morphine 3-Glucuronide, encoded by 1170318.3.2183_58.peg.
- Morphine 6-Glucuronide [extracellular] -> Morphine 6-Glucuronide [cytoplasm]. transport of D-Glucuronate Morphine 6-Glucuronide, encoded by 1170318.3.2183_58.peg.
- Morphine [cytoplasm] -> Morphine [extracellular]. beta-glucuronidase reaction product export Morphine, no gene assigned.
- Metronidazole Beta-D-Glucuronide [extracellular] -> Metronidazole Beta-D-Glucuronide [cytoplasm]. transport of D-Glucuronate Metronidazole Beta-D-Glucuronide, encoded by 1170318.3.2183_58.peg.
- Metronidazole [cytoplasm] -> Metronidazole [extracellular]. beta-glucuronidase reaction product export Metronidazole, no gene assigned.
- H+ [cytoplasm] + Nicotinate [cytoplasm] <-> H+ [extracellular] + Nicotinate [extracellular]. Nicotinic acid transport by proton symport reversible, no gene assigned.

Subsystem: Transport, extracellular